One subsystem of recon2 (ImNotaGit/MTA), a genome-scale metabolic model of Homo sapiens: 63 reactions and 43 genes.

1. GlcN-acylPI mannosyltransferase, endoplasmic reticulum
   0.1 Dolichyl phosphate D-mannose, human liver homolog + glucosaminyl-acylphosphatidylinositol => 0.1 dolichyl phosphate(2-) + H+ + mannosyl-glucosaminyl-acylphosphatidylinositiol (H2)  (endoplasmic reticulum)
   Genes: (PIGM) and (PIGX)
   Evidence: PMID 11226175, 15635094

2. H2 phosphoethanolaminyl transferase, endoplasmic reticulum
   mannosyl-glucosaminyl-acylphosphatidylinositiol (H2) + phosphatidylethanolamine => diglyceride + phosphoethanolaminyl-mannosyl-glucosylaminyl-acylphosphatidylinositol (H5)  (endoplasmic reticulum)
   Genes: (PIGN) or (PIGN)
   Evidence: PMID 10574991

3. H5 mannosyltransferase, endoplasmic reticulum
   0.1 Dolichyl phosphate D-mannose, human liver homolog + phosphoethanolaminyl-mannosyl-glucosylaminyl-acylphosphatidylinositol (H5) => (mannosyl),(phosphoethanolaminyl)-mannosyl-glucosylaminyl-acylphosphatidylinositol (B) + 0.1 dolichyl phosphate(2-) + H+  (endoplasmic reticulum)
   Genes: PIGV
   Evidence: PMID 15623507

4. B mannosyltransferase, endoplasmic reticulum
   0.1 Dolichyl phosphate D-mannose, human liver homolog + (mannosyl),(phosphoethanolaminyl)-mannosyl-glucosylaminyl-acylphosphatidylinositol (B) => 0.1 dolichyl phosphate(2-) + H+ + (dimannosyl),(phosphoethanolaminyl)-mannosyl-glucosylaminyl-acylphosphatidylinositol (H6)  (endoplasmic reticulum)
   Genes: PIGB
   Evidence: PMID 8861954

5. H6 phosphoethanolaminyl transferase, endoplasmic reticulum
   (dimannosyl),(phosphoethanolaminyl)-mannosyl-glucosylaminyl-acylphosphatidylinositol (H6) + phosphatidylethanolamine => diglyceride + (phosphoethanolaminyl-dimannosyl),(phosphoethanolaminyl)-mannosyl-glucosaminyl-acylphosphatidylinositol (H7)  (endoplasmic reticulum)
   Genes: (PIGO) and (PIGF) or (PIGO) and (PIGF) or (PIGF) and (PIGO) or (PIGO) and (PIGF)
   Evidence: PMID 10781593, 8463218

6. H7 phosphoethanolaminyl transferase, endoplasmic reticulum
   phosphatidylethanolamine + (phosphoethanolaminyl-dimannosyl),(phosphoethanolaminyl)-mannosyl-glucosaminyl-acylphosphatidylinositol (H7) => diglyceride + {[PE-Man-],[PE-]Man},{PE-}Man-GlcN-acylPI  (endoplasmic reticulum)
   Genes: (PIGF) and (PIGG) or (PIGF) and (PIGG)
   Evidence: PMID 15632136

7. H8 mannosyltransferase, endoplasmic reticulum
   0.1 Dolichyl phosphate D-mannose, human liver homolog + {[PE-Man-],[PE-]Man},{PE-}Man-GlcN-acylPI => 0.1 dolichyl phosphate(2-) + H+ + mannosyl-3-(phosphoethanolaminyl-mannosyl)-glucosaminyl-acylphosphatidylinositol (M4A)  (endoplasmic reticulum)
   Genes: PIGZ
   Evidence: PMID 15208306

8. H8 mannosyltransferase, endoplasmic reticulum
   0.1 Dolichyl phosphate D-mannose, human liver homolog + {[PE-Man-],[PE-]Man},{PE-}Man-GlcN-acylPI => 0.1 dolichyl phosphate(2-) + H+ + 10fthf5glu  (endoplasmic reticulum)
   Genes: PIGZ
   Evidence: PMID 15208306 Closed in the default model.

9. H8 transamidase, endoplasmic reticulum
   {[PE-Man-],[PE-]Man},{PE-}Man-GlcN-acylPI + glycophosphatidylinositol (GPI)-anchored protein precursor => glycophosphatidylinositol (GPI) signal sequence (C-terminal peptide) + {[(Prot-PE-Man),(PE)-Man],[PE]}-Man-GlcN-acylPI  (endoplasmic reticulum)
   Genes: (PIGK) and (GPAA1) and (PIGU) and (PIGS) and (PIGT)
   Evidence: PMID 10727241, 11483512, 12802054, 15632136, 9356492, 9468317
   Note: EC 2.6.-.- NCD

10. glycophosphatidylinositol (GPI) deacylase, endoplasmic reticulum
   H2O + {[(Prot-PE-Man),(PE)-Man],[PE]}-Man-GlcN-acylPI => H+ + deacylated-glycophosphatidylinositol (GPI)-anchored protein + Hexadecanoate (n-C16:0)  (endoplasmic reticulum)
   Genes: PGAP1
   Evidence: PMID 14734546

11. H7 mannosyltransferase, endoplasmic reticulum
   0.1 Dolichyl phosphate D-mannose, human liver homolog + (phosphoethanolaminyl-dimannosyl),(phosphoethanolaminyl)-mannosyl-glucosaminyl-acylphosphatidylinositol (H7) => 0.1 dolichyl phosphate(2-) + H+ + ({[(mannosyl),(phosphoethanolaminyl)]-dimannosyl},{phosphoethanolaminyl})-mannosyl-glucosaminyl-acylphosphatidylinositol (M4B)  (endoplasmic reticulum)
   Genes: PIGZ
   Evidence: PMID 15208306

12. M4B phosphoethanolaminyl transferase, endoplasmic reticulum
   phosphatidylethanolamine + ({[(mannosyl),(phosphoethanolaminyl)]-dimannosyl},{phosphoethanolaminyl})-mannosyl-glucosaminyl-acylphosphatidylinositol (M4B) => diglyceride + mannosyl-3-(phosphoethanolaminyl-mannosyl)-glucosaminyl-acylphosphatidylinositol (M4A))  (endoplasmic reticulum)
   Genes: (PIGF) and (PIGG) or (PIGF) and (PIGG)
   Evidence: PMID 15208306, 15632136

13. M4A transamidase, endoplasmic reticulum
   glycophosphatidylinositol (GPI)-anchored protein precursor + mannosyl-3-(phosphoethanolaminyl-mannosyl)-glucosaminyl-acylphosphatidylinositol (M4A)) => glycophosphatidylinositol (GPI) signal sequence (C-terminal peptide) + mannosyl-3-(phosphoethanolaminyl-mannosyl)-glucosaminyl-acylphosphatidylinositol-Protein (M4A)  (endoplasmic reticulum)
   Genes: (PIGK) and (GPAA1) and (PIGU) and (PIGS)
   Evidence: PMID 10727241, 11483512, 12802054, 15208306, 9356492, 9468317
   Note: EC 2.6.-.- NCD

14. M4B transamidase, endoplasmic reticulum
   ({[(mannosyl),(phosphoethanolaminyl)]-dimannosyl},{phosphoethanolaminyl})-mannosyl-glucosaminyl-acylphosphatidylinositol (M4B) + glycophosphatidylinositol (GPI)-anchored protein precursor => glycophosphatidylinositol (GPI) signal sequence (C-terminal peptide) + ({[(mannosyl),(phosphoethanolaminyl)]-dimannosyl},{phosphoethanolaminyl})-mannosyl-glucosaminyl-acylphosphatidylinositol-Protein (M4B)  (endoplasmic reticulum)
   Genes: (PIGK) and (PIGU) and (GPAA1) and (PIGS) and (PIGT)
   Evidence: PMID 10727241, 11483512, 12802054, 15208306, 9356492, 9468317
   Note: EC 2.6.-.- NCD

15. H7 mannosyltransferase, endoplasmic reticulum
   0.1 Dolichyl phosphate D-mannose, human uterine homolog + (phosphoethanolaminyl-dimannosyl),(phosphoethanolaminyl)-mannosyl-glucosaminyl-acylphosphatidylinositol (H7) => H+ + 0.1 dolichyl phosphate(2-) + ({[(mannosyl),(phosphoethanolaminyl)]-dimannosyl},{phosphoethanolaminyl})-mannosyl-glucosaminyl-acylphosphatidylinositol (M4B)  (endoplasmic reticulum)
   Genes: PIGZ
   Evidence: PMID 15208306

16. H7' transamidase, endoplasmic reticulum
   (phosphoethanolaminyl-dimannosyl),(phosphoethanolaminyl)-mannosyl-glucosaminyl-acylphosphatidylinositol (H7) + glycophosphatidylinositol (GPI)-anchored protein precursor => glycophosphatidylinositol (GPI) signal sequence (C-terminal peptide) + (phosphoethanolaminyl-dimannosyl),(phosphoethanolaminyl)-mannosyl-glucosaminyl-acylphosphatidylinositol  (endoplasmic reticulum)
   Evidence: PMID 10727241, 11483512, 12802054, 15632136, 9356492, 9468317
   Note: EC 2.6.-.- NCD

17. glycophosphatidylinositol (GPI) deacylase, endoplasmic reticulum
   H2O + (phosphoethanolaminyl-dimannosyl),(phosphoethanolaminyl)-mannosyl-glucosaminyl-acylphosphatidylinositol => H+ + deacylated-(phosphoethanolaminyl-dimannosyl),(phosphoethanolaminyl)-mannosyl-glucosaminyl-acylphosphatidylinositol + Hexadecanoate (n-C16:0)  (endoplasmic reticulum)
   Genes: PGAP1
   Evidence: PMID 14734546

18. H6 mannosyltransferase, endoplasmic reticulum
   0.1 Dolichyl phosphate D-mannose, human liver homolog + (dimannosyl),(phosphoethanolaminyl)-mannosyl-glucosylaminyl-acylphosphatidylinositol (H6) => 0.1 dolichyl phosphate(2-) + H+ + (trimannosyl),(phosphoethanolaminyl)-mannosyl-glucosaminyl-acylphosphatidylinositol (M4C)  (endoplasmic reticulum)
   Genes: PIGZ
   Evidence: PMID 15208306

19. M4C phosphoethanolaminyl transferase, endoplasmic reticulum
   phosphatidylethanolamine + (trimannosyl),(phosphoethanolaminyl)-mannosyl-glucosaminyl-acylphosphatidylinositol (M4C) => diglyceride + ({[(mannosyl),(phosphoethanolaminyl)]-dimannosyl},{phosphoethanolaminyl})-mannosyl-glucosaminyl-acylphosphatidylinositol (M4B)  (endoplasmic reticulum)
   Genes: (PIGO) and (PIGF) or (PIGF) and (PIGO) or (PIGO) and (PIGF) or (PIGO) and (PIGF)
   Evidence: PMID 15208306, 15632136

20. H6 mannosyltransferase, endoplasmic reticulum
   (dimannosyl),(phosphoethanolaminyl)-mannosyl-glucosylaminyl-acylphosphatidylinositol (H6) + 0.1 Dolichyl phosphate D-mannose, human uterine homolog => H+ + 0.1 dolichyl phosphate(2-) + (trimannosyl),(phosphoethanolaminyl)-mannosyl-glucosaminyl-acylphosphatidylinositol (M4C)  (endoplasmic reticulum)
   Genes: PIGZ
   Evidence: PMID 15208306

21. B mannosyltransferase, endoplasmic reticulum
   (mannosyl),(phosphoethanolaminyl)-mannosyl-glucosylaminyl-acylphosphatidylinositol (B) + 0.1 Dolichyl phosphate D-mannose, human uterine homolog => H+ + (dimannosyl),(phosphoethanolaminyl)-mannosyl-glucosylaminyl-acylphosphatidylinositol (H6) + 0.1 dolichyl phosphate(2-)  (endoplasmic reticulum)
   Genes: PIGB
   Evidence: PMID 8861954

22. H5 mannosyltransferase, endoplasmic reticulum
   0.1 Dolichyl phosphate D-mannose, human uterine homolog + phosphoethanolaminyl-mannosyl-glucosylaminyl-acylphosphatidylinositol (H5) => (mannosyl),(phosphoethanolaminyl)-mannosyl-glucosylaminyl-acylphosphatidylinositol (B) + H+ + 0.1 dolichyl phosphate(2-)  (endoplasmic reticulum)
   Genes: PIGV
   Evidence: PMID 15623507

23. H2 mannosyltransferase, endoplasmic reticulum
   0.1 Dolichyl phosphate D-mannose, human liver homolog + mannosyl-glucosaminyl-acylphosphatidylinositiol (H2) => 0.1 dolichyl phosphate(2-) + H+ + dimannosyl-glucosaminyl-acylphosphatidylinositol (H3)  (endoplasmic reticulum)
   Genes: PIGV
   Evidence: PMID 15623507

24. H3 phosphoethanolaminyl transferase, endoplasmic reticulum
   phosphatidylethanolamine + dimannosyl-glucosaminyl-acylphosphatidylinositol (H3) => (mannosyl),(phosphoethanolaminyl)-mannosyl-glucosylaminyl-acylphosphatidylinositol (B) + diglyceride  (endoplasmic reticulum)
   Genes: (PIGN) or (PIGN)
   Evidence: PMID 10574991

25. H3 mannosyltransferase, endoplasmic reticulum
   0.1 Dolichyl phosphate D-mannose, human liver homolog + dimannosyl-glucosaminyl-acylphosphatidylinositol (H3) => 0.1 dolichyl phosphate(2-) + H+ + trimannosyl-glucosaminyl-acylphosphatidylinositol (H4)  (endoplasmic reticulum)
   Genes: PIGB
   Evidence: PMID 8861954

26. H4 phosphoethanolaminyl transferase, endoplasmic reticulum
   phosphatidylethanolamine + trimannosyl-glucosaminyl-acylphosphatidylinositol (H4) => diglyceride + phosphoethanolaminyl-trimannosyl-glucosaminyl-acylphosphatidylinositol (H6')  (endoplasmic reticulum)
   Genes: (PIGO) and (PIGF) or (PIGO) and (PIGF) or (PIGF) and (PIGO) or (PIGO) and (PIGF)
   Evidence: PMID 10781593, 8463218

27. H6' phosphoethanolaminyl transferase, endoplasmic reticulum
   phosphatidylethanolamine + phosphoethanolaminyl-trimannosyl-glucosaminyl-acylphosphatidylinositol (H6') => diglyceride + (phosphoethanolaminyl-mannosyl),(phosphoethanolaminyl)-dimannosyl-glucosaminyl-acylphosphatidylinositol (H7')  (endoplasmic reticulum)
   Evidence: PMID 15632136

28. H7' phosphoethanolaminyl transferase, endoplasmic reticulum
   phosphatidylethanolamine + (phosphoethanolaminyl-mannosyl),(phosphoethanolaminyl)-dimannosyl-glucosaminyl-acylphosphatidylinositol (H7') => diglyceride + {[PE-Man-],[PE-]Man},{PE-}Man-GlcN-acylPI  (endoplasmic reticulum)
   Evidence: PMID 10574991

29. H6' phosphoethanolaminyl transferase, endoplasmic reticulum
   phosphatidylethanolamine + phosphoethanolaminyl-trimannosyl-glucosaminyl-acylphosphatidylinositol (H6') => diglyceride + (phosphoethanolaminyl-dimannosyl),(phosphoethanolaminyl)-mannosyl-glucosaminyl-acylphosphatidylinositol (H7)  (endoplasmic reticulum)
   Evidence: PMID 10574991

30. H4 phosphoethanolaminyl transferase, endoplasmic reticulum
   phosphatidylethanolamine + trimannosyl-glucosaminyl-acylphosphatidylinositol (H4) => (dimannosyl),(phosphoethanolaminyl)-mannosyl-glucosylaminyl-acylphosphatidylinositol (H6) + diglyceride  (endoplasmic reticulum)
   Genes: (PIGN) or (PIGN)
   Evidence: PMID 10574991

31. H3 mannosyltransferase, endoplasmic reticulum
   0.1 Dolichyl phosphate D-mannose, human uterine homolog + dimannosyl-glucosaminyl-acylphosphatidylinositol (H3) => H+ + 0.1 dolichyl phosphate(2-) + trimannosyl-glucosaminyl-acylphosphatidylinositol (H4)  (endoplasmic reticulum)
   Genes: PIGB
   Evidence: PMID 8861954

32. H2 mannosyltransferase, endoplasmic reticulum
   0.1 Dolichyl phosphate D-mannose, human uterine homolog + mannosyl-glucosaminyl-acylphosphatidylinositiol (H2) => H+ + 0.1 dolichyl phosphate(2-) + dimannosyl-glucosaminyl-acylphosphatidylinositol (H3)  (endoplasmic reticulum)
   Genes: PIGV
   Evidence: PMID 15623507

33. GlcN-acylPI mannosyltransferase, endoplasmic reticulum
   0.1 Dolichyl phosphate D-mannose, human uterine homolog + glucosaminyl-acylphosphatidylinositol => H+ + 0.1 dolichyl phosphate(2-) + mannosyl-glucosaminyl-acylphosphatidylinositiol (H2)  (endoplasmic reticulum)
   Genes: (PIGM) and (PIGX)
   Evidence: PMID 11226175, 15635094

34. RE1441, EC 2.7.1.68
   1-phosphatidyl-1D-myo-inositol(1-) + ATP <=> H+ + 1-phosphatidyl-1D-myo-inositol 5-phosphate(3-) + ADP  (Golgi apparatus)
   Genes: (PIP5K1B) or (PIP5K1C) or (PIP5K1A)
   Evidence: PMID 10231032, 10358929, 11493657, 9211928

35. RE2972, EC 2.7.1.67
   ATP + 1-phosphatidyl-1D-myo-inositol 5-phosphate(3-) <=> H+ + ADP + phosphatidylinositol 4,5-bisphosphate  (Golgi apparatus)
   Genes: (PI4KA) or (PI4KB)
   Evidence: PMID 10358929, 11493657, 7961848, 9211928

36. RE2973, EC 2.7.1.137
   ATP + 1-phosphatidyl-1D-myo-inositol 5-phosphate(3-) <=> H+ + ADP + 1-phosphatidyl-1D-myo-inositol 3,5-bisphosphate(5-)  (Golgi apparatus)
   Genes: (PIK3C2A) or (PIK3C2B) or (PIK3C2G)
   Evidence: PMID 10358929, 11493657, 9043658, 9211928

37. RE2974, EC 2.7.1.68
   ATP + 1-phosphatidyl-1D-myo-inositol 3-phosphate(3-) <=> H+ + ADP + 1-phosphatidyl-1D-myo-inositol 3,5-bisphosphate(5-)  (Golgi apparatus)
   Genes: (PIP5K1B) or (PIP5K1C) or (PIP5K1A)
   Evidence: PMID 10231032, 10358929, 11493657, 9211928

38. RE1447, EC 3.1.3.66
   H2O + phosphatidylinositol 4,5-bisphosphate <=> phosphate + 1-phosphatidyl-1D-myo-inositol 5-phosphate(3-)  (nucleus)
   Evidence: PMID 11756679, 7556092, 7567999, 9295334, 9356448

39. RE1448, EC 3.1.3.67
   H2O + 1-phosphatidyl-1D-myo-inositol 5-phosphate(3-) <=> 1-phosphatidyl-1D-myo-inositol(1-) + phosphate  (nucleus)
   Evidence: PMID 7556092, 9367831

40. RE3272, EC 3.1.3.66
   H2O + 1-phosphatidyl-1D-myo-inositol 4-phosphate(3-) <=> 1-phosphatidyl-1D-myo-inositol(1-) + phosphate  (nucleus)
   Evidence: PMID 7556092

41. RE2973, EC 2.7.1.137
   ATP + 1-phosphatidyl-1D-myo-inositol 5-phosphate(3-) <=> H+ + ADP + 1-phosphatidyl-1D-myo-inositol 3,5-bisphosphate(5-)  (nucleus)
   Genes: (PIK3C2A) or (PIK3C2B) or (PIK3C2G)
   Evidence: PMID 10358929, 11493657, 9043658, 9211928

42. RE2974, EC 2.7.1.68
   ATP + 1-phosphatidyl-1D-myo-inositol 3-phosphate(3-) <=> H+ + ADP + 1-phosphatidyl-1D-myo-inositol 3,5-bisphosphate(5-)  (nucleus)
   Evidence: PMID 10231032, 10358929, 11493657, 9211928

43. RE1957, EC 2.7.1.68
   ATP + 1-phosphatidyl-1D-myo-inositol 3,5-bisphosphate(5-) <=> H+ + ADP + 1-phosphatidyl-1D-myo-inositol 3,4,5-trisphosphate(7-)  (Golgi apparatus)
   Genes: (PIP5K1B) or (PIP5K1C) or (PIP5K1A)
   Evidence: PMID 10231032, 10358929, 11493657, 9211928

44. RE2974, EC 2.7.1.68
   ATP + 1-phosphatidyl-1D-myo-inositol 3-phosphate(3-) <=> ADP + H+ + 1-phosphatidyl-1D-myo-inositol 3,5-bisphosphate(5-)  (cytosol)
   Genes: (PIP5K1B) or (PIP5K1C) or (PIP4K2A) or (PIP4K2B) or (PIP4K2C) or (PIP5K1A)
   Evidence: PMID 10231032, 10358929, 11493657, 9211928

45. RE2973, EC 2.7.1.137
   ATP + 1-phosphatidyl-1D-myo-inositol 5-phosphate(3-) <=> ADP + H+ + 1-phosphatidyl-1D-myo-inositol 3,5-bisphosphate(5-)  (cytosol)
   Genes: (PIK3CA) or (PIK3CB) or (PIK3CG) or (PIK3C3) or (PIK3C2A) or (PIK3C2B) or (PIK3C2G)
   Evidence: PMID 10358929, 11493657, 9043658, 9211928

46. RE2974, EC 2.7.1.68
   ATP + 1-phosphatidyl-1D-myo-inositol 3-phosphate(3-) <=> ADP + H+ + 1-phosphatidyl-1D-myo-inositol 3,5-bisphosphate(5-)  (endoplasmic reticulum)
   Genes: (PIP4K2A) or (PIP4K2B) or (PIP4K2C)
   Evidence: PMID 10231032, 10358929, 11493657, 9211928

47. RE2973, EC 2.7.1.137
   ATP + 1-phosphatidyl-1D-myo-inositol 5-phosphate(3-) <=> ADP + H+ + 1-phosphatidyl-1D-myo-inositol 3,5-bisphosphate(5-)  (endoplasmic reticulum)
   Genes: (PIK3C2A) or (PIK3C2B) or (PIK3C2G)
   Evidence: PMID 10358929, 11493657, 9043658, 9211928

48. RE3268, EC 3.1.3.67
   H2O + 1-phosphatidyl-1D-myo-inositol 3,4,5-trisphosphate(7-) => phosphate + 1D-myo-Inositol 3,4-bisphosphate  (cytosol)
   Evidence: PMID 7556092 Closed in the default model.

49. RE3269, EC 3.1.3.66
   H2O + 1-phosphatidyl-1D-myo-inositol 3,5-bisphosphate(5-) <=> phosphate + 1-phosphatidyl-1D-myo-inositol 5-phosphate(3-)  (cytosol)
   Genes: (MTMR3) or (MTMR3) or (MTMR3)
   Evidence: PMID 7556092
   Note: Recin 1 had irreversible version - PI35P3P - GPR from PI35P3P was added - May 2011 IT

50. RE3270
   H2O + 1-phosphatidyl-1D-myo-inositol 3-phosphate(3-) <=> phosphate + 1-phosphatidyl-1D-myo-inositol(1-)  (cytosol)
   Evidence: PMID 7556092
   Note: IT - fixed proton

51. phosphatidylinositol N-acetylglucosaminyltransferase, EC 2.4.1.198
   1-phosphatidyl-1D-myo-inositol(1-) + UDP-N-acetyl-alpha-D-glucosamine(2-) => H+ + UDP + 6-(N-acetyl-alpha-D-glucosaminyl)-1-phosphatidyl-1D-myo-inositol(1-)  (cytosol)
   Genes: (PIGC) and (PIGP) and (PIGH) and (PIGA) and (PIGQ) and (DPM2) or (PIGC) and (PIGP) and (PIGH) and (PIGQ) and (PIGA) and (DPM2) or (PIGP) and (PIGQ) and (PIGA) and (PIGH) and (PIGC) and (DPM2) or (PIGP) and (PIGA) and (PIGH) and (PIGQ) and (DPM2) and (PIGC) or (PIGP) and (PIGQ) and (PIGA) and (PIGH) and (PIGC) and (DPM2) or (PIGC) and (PIGP) and (PIGQ) and (PIGA) and (PIGH) and (DPM2) or (PIGP) and (PIGQ) and (PIGA) and (PIGH) and (PIGC) and (DPM2) or (PIGP) and (PIGQ) and (PIGA) and (PIGH) and (DPM2) and (PIGC) or (PIGP) and (PIGQ) and (PIGA) and (PIGH) and (PIGC) and (DPM2) or (PIGP) and (PIGA) and (PIGH) and (PIGQ) and (PIGC) and (DPM2) or (PIGP) and (PIGH) and (PIGQ) and (PIGA) and (DPM2) and (PIGC) or (PIGC) and (PIGP) and (PIGQ) and (PIGA) and (PIGH) and (DPM2) or (PIGP) and (PIGQ) and (PIGA) and (PIGH) and (DPM2) and (PIGC) or (PIGC) and (PIGP) and (PIGA) and (PIGH) and (PIGQ) and (DPM2) or (PIGP) and (PIGA) and (PIGH) and (PIGQ) and (DPM2) and (PIGC) or (PIGP) and (PIGA) and (PIGH) and (PIGQ) and (DPM2) and (PIGC) or (PIGC) and (PIGP) and (PIGQ) and (PIGA) and (PIGH) and (DPM2) or (PIGC) and (PIGP) and (PIGQ) and (PIGH) and (PIGA) and (DPM2) or (PIGC) and (PIGQ) and (PIGP) and (PIGA) and (PIGH) and (DPM2) or (PIGC) and (PIGQ) and (PIGP) and (PIGA) and (PIGH) and (DPM2) or (PIGP) and (PIGH) and (PIGA) and (PIGQ) and (DPM2) and (PIGC) or (PIGP) and (PIGA) and (PIGH) and (PIGQ) and (DPM2) and (PIGC) or (PIGC) and (PIGP) and (PIGH) and (PIGA) and (PIGQ) and (DPM2) or (PIGP) and (PIGQ) and (PIGH) and (PIGA) and (PIGC) and (DPM2) or (PIGC) and (PIGP) and (PIGQ) and (PIGH) and (PIGA) and (DPM2) or (PIGP) and (PIGQ) and (PIGA) and (PIGH) and (DPM2) and (PIGC) or (PIGC) and (PIGP) and (PIGA) and (PIGH) and (PIGQ) and (DPM2) or (PIGP) and (PIGH) and (PIGA) and (PIGQ) and (PIGC) and (DPM2) or (PIGC) and (PIGP) and (PIGA) and (PIGH) and (PIGQ) and (DPM2) or (PIGC) and (PIGP) and (PIGQ) and (PIGA) and (PIGH) and (DPM2) or (PIGC) and (PIGP) and (PIGA) and (PIGH) and (PIGQ) and (DPM2) or (PIGC) and (PIGP) and (PIGQ) and (PIGA) and (PIGH) and (DPM2) or (PIGC) and (PIGP) and (PIGA) and (PIGQ) and (PIGH) and (DPM2) or (PIGP) and (PIGA) and (PIGQ) and (PIGH) and (DPM2) and (PIGC) or (PIGP) and (PIGQ) and (PIGA) and (PIGH) and (DPM2) and (PIGC) or (PIGP) and (PIGQ) and (PIGA) and (PIGH) and (DPM2) and (PIGC) or (PIGP) and (PIGA) and (PIGH) and (PIGQ) and (PIGC) and (DPM2) or (PIGC) and (PIGP) and (PIGQ) and (PIGA) and (PIGH) and (DPM2) or (PIGP) and (PIGQ) and (PIGA) and (PIGH) and (DPM2) and (PIGC) or (PIGP) and (PIGA) and (PIGQ) and (PIGH) and (PIGC) and (DPM2) or (PIGQ) and (PIGP) and (PIGA) and (PIGH) and (PIGC) and (DPM2) or (PIGC) and (PIGQ) and (PIGP) and (PIGA) and (PIGH) and (DPM2) or (PIGP) and (PIGA) and (PIGH) and (PIGQ) and (DPM2) and (PIGC) or (PIGC) and (PIGQ) and (PIGP) and (PIGA) and (PIGH) and (DPM2) or (PIGC) and (PIGP) and (PIGQ) and (PIGA) and (PIGH) and (DPM2) or (PIGP) and (PIGA) and (PIGQ) and (PIGH) and (PIGC) and (DPM2) or (PIGC) and (PIGP) and (PIGQ) and (PIGA) and (PIGH) and (DPM2) or (PIGP) and (PIGH) and (PIGQ) and (PIGA) and (PIGC) and (DPM2) or (PIGC) and (PIGP) and (PIGQ) and (PIGA) and (PIGH) and (DPM2) or (PIGP) and (PIGC) and (PIGQ) and (PIGA) and (PIGH) and (DPM2) or (PIGP) and (PIGA) and (PIGH) and (PIGQ) and (DPM2) and (PIGC) or (PIGP) and (PIGQ) and (PIGH) and (PIGA) and (PIGC) and (DPM2) or (PIGP) and (PIGA) and (PIGH) and (PIGQ) and (DPM2) and (PIGC) or (PIGC) and (PIGP) and (PIGA) and (PIGH) and (PIGQ) and (DPM2) or (PIGQ) and (PIGP) and (PIGA) and (PIGH) and (PIGC) and (DPM2) or (PIGP) and (PIGQ) and (PIGA) and (PIGH) and (DPM2) and (PIGC) or (PIGP) and (PIGH) and (PIGA) and (PIGQ) and (DPM2) and (PIGC) or (PIGQ) and (PIGP) and (PIGA) and (PIGH) and (DPM2) and (PIGC) or (PIGC) and (PIGP) and (PIGA) and (PIGH) and (PIGQ) and (DPM2) or (PIGC) and (PIGP) and (PIGQ) and (PIGA) and (PIGH) and (DPM2) or (PIGC) and (PIGP) and (PIGA) and (PIGH) and (PIGQ) and (DPM2) or (PIGC) and (PIGP) and (PIGH) and (PIGA) and (PIGQ) and (DPM2) or (PIGC) and (PIGP) and (PIGA) and (PIGQ) and (PIGH) and (DPM2) or (PIGP) and (PIGQ) and (PIGH) and (PIGA) and (DPM2) and (PIGC) or (PIGQ) and (PIGP) and (PIGH) and (PIGA) and (PIGC) and (DPM2) or (PIGC) and (PIGP) and (PIGA) and (PIGQ) and (PIGH) and (DPM2) or (PIGC) and (PIGP) and (PIGQ) and (PIGH) and (PIGA) and (DPM2) or (PIGC) and (PIGP) and (PIGA) and (PIGH) and (PIGQ) and (DPM2) or (PIGC) and (PIGQ) and (PIGP) and (PIGA) and (PIGH) and (DPM2) or (PIGC) and (PIGP) and (PIGQ) and (PIGA) and (PIGH) and (DPM2) or (PIGP) and (PIGQ) and (PIGH) and (PIGA) and (DPM2) and (PIGC) or (PIGC) and (PIGP) and (PIGA) and (PIGQ) and (PIGH) and (DPM2)
   Evidence: PMID 10814524, 10907851, 11331941, 11418246, 12655644, 7680492, 8193350, 8407896, 8806613, 9325057, 9463366

52. N-acetylglucosaminylphosphatidylinositol deacetylase, EC 3.5.1.89
   H2O + 6-(N-acetyl-alpha-D-glucosaminyl)-1-phosphatidyl-1D-myo-inositol(1-) => acetate + 6-(alpha-D-glucosaminyl)-1-phosphatidyl-1D-myo-inositol  (cytosol)
   Genes: PIGL
   Evidence: PMID 10085243, 14742432

53. glucosaminylphosphatidyl inositol acetyltransferase
   6-(alpha-D-glucosaminyl)-1-phosphatidyl-1D-myo-inositol + Palmitoyl-CoA (n-C16:0CoA) => CoA + glucosaminyl-acylphosphatidylinositol  (cytosol)
   Genes: PIGW
   Evidence: PMID 14517336
   Note: EC 2.3.-.- NCD

54. RE3273, EC 3.1.4.4
   H2O + 1-phosphatidyl-1D-myo-inositol(1-) <=> H+ + phosphatidate(2-) + myo-inositol  (cytosol)
   Genes: PLD2
   Evidence: PMID 3135804

55. RE3273, EC 3.1.4.4
   H2O + 1-phosphatidyl-1D-myo-inositol(1-) <=> H+ + phosphatidate(2-) + myo-inositol  (Golgi apparatus)
   Genes: PLD1
   Evidence: PMID 3135804
   Note: IT - changed to 1 h[c]

56. RE1441, EC 2.7.1.68
   ATP + 1-phosphatidyl-1D-myo-inositol(1-) => ADP + H+ + 1-phosphatidyl-1D-myo-inositol 5-phosphate(3-)  (endoplasmic reticulum)
   Genes: (PIP4K2A) or (PIP4K2B) or (PIP4K2C)
   Evidence: PMID 10231032, 10358929, 11493657, 9211928

57. RE1448, EC 3.1.3.67
   H2O + 1-phosphatidyl-1D-myo-inositol 5-phosphate(3-) <=> phosphate + 1-phosphatidyl-1D-myo-inositol(1-)  (endoplasmic reticulum)
   Genes: TPTE2
   Evidence: PMID 7556092, 9367831

58. RE3273, EC 3.1.4.4
   H2O + 1-phosphatidyl-1D-myo-inositol(1-) <=> H+ + phosphatidate(2-) + myo-inositol  (endoplasmic reticulum)
   Genes: PLD1
   Evidence: PMID 3135804

59. RE2972, EC 2.7.1.137
   ATP + 1-phosphatidyl-1D-myo-inositol 5-phosphate(3-) <=> ADP + H+ + phosphatidylinositol 4,5-bisphosphate  (endoplasmic reticulum)
   Genes: (PI4KA) or (PI4KB)
   Evidence: PMID 10358929, 11493657, 9043658, 9211928

60. RE1447, EC 3.1.3.66
   H2O + phosphatidylinositol 4,5-bisphosphate <=> phosphate + 1-phosphatidyl-1D-myo-inositol 5-phosphate(3-)  (mitochondrion)
   Genes: OXSM
   Evidence: PMID 11756679, 7556092, 7567999, 9295334, 9356448

61. RE2972, EC 2.7.1.67
   ATP + 1-phosphatidyl-1D-myo-inositol 5-phosphate(3-) => H+ + ADP + phosphatidylinositol 4,5-bisphosphate  (mitochondrion)
   Genes: (PI4KA) or (PI4KB)
   Evidence: PMID 10358929, 11493657, 7961848, 9211928

62. RE1957, EC 2.7.1.68
   ATP + 1-phosphatidyl-1D-myo-inositol 3,5-bisphosphate(5-) => ADP + H+ + 1-phosphatidyl-1D-myo-inositol 3,4,5-trisphosphate(7-)  (endoplasmic reticulum)
   Genes: (PIP4K2A) or (PIP4K2B) or (PIP4K2C)
   Evidence: PMID 10231032, 10358929, 11493657, 9211928
   Note: IT - fixed proton

63. RE3268, EC 3.1.3.67
   H2O + 1-phosphatidyl-1D-myo-inositol 3,4,5-trisphosphate(7-) <=> phosphate + 1-phosphatidyl-1D-myo-inositol 3,5-bisphosphate(5-)  (endoplasmic reticulum)
   Genes: TPTE2
   Evidence: PMID 7556092
   Note: IT - fixed proton

Genes: PIGL, PIGB, PIGW, PGAP1, PIGM, PIGX, PIGN, PIGV, PIGO, PIGF, PIGZ, PIGG, PIGK, GPAA1, PIGU, PIGS, PIGT, PIGC, PIGP, PIGH, PIGA, PIGQ, DPM2, PIP5K1B, PIP5K1C, PIP5K1A, PIP4K2A, PIP4K2B, PIP4K2C, OXSM, TPTE2, PI4KA, PI4KB, PIK3CA, PIK3CB, PIK3CG, PIK3C3, PIK3C2A, PIK3C2B, PIK3C2G, MTMR3, PLD2, PLD1

Subsystem: Phosphatidylinositol phosphate metabolism